filtered-Reactions.tbl (DriesClose/Validation-PaRMMoSaHN): peptidoglycan recycling I
Organism: an organism or community that the file does not name
7 reactions and 5 genes.

- UTP + N-Acetyl-D-glucosamine1-phosphate <=> PPi + UDP-N-acetylglucosamine in the cytosol. UTP:N-acetyl-alpha-D-glucosamine-1-phosphate uridylyltransferase (EC 2.7.7.23), no gene assigned.
- Phosphoenolpyruvate + UDP-N-acetylglucosamine => Phosphate + UDP-N-acetylglucosamine enolpyruvate in the cytosol. Phosphoenolpyruvate:UDP-N-acetyl-D-glucosamine 1-carboxyvinyl-transferase (EC 2.5.1.7), encoded by KMAKEL_07950 or KMAKEL_12935. KEGG R00660; MetaNetX MNXR105032.
- H+ + NADH + UDP-N-acetylglucosamine enolpyruvate => NAD + UDP-MurNAc in the cytosol. UDP-N-acetylmuramate:NADP+ oxidoreductase (EC 1.3.1.98, 1.1.1.158), encoded by KMAKEL_14550. MetaNetX MNXR108012.
- H+ + NADPH + UDP-N-acetylglucosamine enolpyruvate => NADP + UDP-MurNAc in the cytosol. UDP-N-acetylmuramate:NADP+ oxidoreductase (EC 1.3.1.98, 1.1.1.158), encoded by KMAKEL_14550. MetaNetX MNXR105041.
- H2O + N-Acetyl-D-glucosamine 6-phosphate => Acetate + D-Glucosamine phosphate in the cytosol. N-Acetyl-D-glucosamine-6-phosphate amidohydrolase (EC 3.5.1.25, 3.5.1.80), encoded by KMAKEL_06945. KEGG R02059; MetaNetX MNXR95528.
- H2O + N-Acetyl-D-galactosamine 6-phosphate <=> Acetate + D-Galactosamine 6-phosphate in the cytosol. N-Acetyl-D-galactosamine 6-phosphate amidohydrolase (EC 3.5.1.25, 3.5.1.80), encoded by KMAKEL_06945. KEGG R05168; MetaNetX MNXR109369.
- D-Glucosamine1-phosphate <=> D-Glucosamine phosphate in the cytosol. D-Glucosamine 1-phosphate 1,6-phosphomutase (EC 5.4.2.10), encoded by KMAKEL_12635. KEGG R02060; MetaNetX MNXR102526.

Genes: KMAKEL_07950, KMAKEL_12935, KMAKEL_06945, KMAKEL_12635, KMAKEL_14550